filtered-Reactions.tbl (DriesClose/Validation-PaRMMoSaHN): gallate degradation III (anaerobic)
Organism: an organism or community that the file does not name
11 reactions and 9 genes.

- (S)-3-Hydroxybutyryl-CoA ⇌ H2O + Crotonyl-CoA in the cytosol. (S)-3-Hydroxybutanoyl-CoA hydro-lyase (EC 4.2.1.150), encoded by NOEMGP_10675 or NOEMGP_14210 or NOEMGP_15035. KEGG R03026; MetaNetX MNXR97883.
- (R)-3-Hydroxybutanoyl-CoA ⇌ H2O + Crotonyl-CoA in the cytosol. (3R)-3-Hydroxybutanoyl-CoA hydro-lyase (EC 4.2.1.150), encoded by NOEMGP_10675 or NOEMGP_14210 or NOEMGP_15035. KEGG R03027; MetaNetX MNXR107898.
- H+ + H2O + Crotonyl-CoA ⇌ 3-Hydroxybutanoyl-CoA in the cytosol. rxn03874 (EC 4.2.1.150), encoded by NOEMGP_10675 or NOEMGP_14210 or NOEMGP_15035. KEGG R05595; MetaNetX MNXR109706.
- 2 NADH + Crotonyl-CoA + 2 Oxidizedferredoxin → 2 NAD + Butyryl-CoA + 2 Reducedferredoxin in the cytosol. Butyryl-CoA dehydrogenase (Etf complex) (EC 1.3.1.109), encoded by NOEMGP_09925 or NOEMGP_10620 or NOEMGP_10705.
- Acetate + Butyryl-CoA ⇌ Acetyl-CoA + Butyrate in the cytosol. Butanoyl-CoA:acetate CoA-transferase (EC 2.8.3.1, 2.8.3.8), encoded by NOEMGP_10680. KEGG R01179; MetaNetX MNXR106854.
- Phosphate + Acetyl-CoA ⇌ CoA + Acetylphosphate in the cytosol. acetyl-CoA:phosphate acetyltransferase (EC 2.3.1.8), encoded by NOEMGP_01585. KEGG R00230; MetaNetX MNXR103319.
- ATP + Acetate ⇌ ADP + Acetylphosphate in the cytosol. ATP:acetate phosphotransferase (EC 2.7.2.1), encoded by NOEMGP_01590. KEGG R00315; MetaNetX MNXR95269.
- Acetoacetyl-CoA + Acetate ⇌ Acetyl-CoA + Acetoacetate in the cytosol. Acetoacetyl-CoA:acetate CoA-transferase (EC 2.8.3.1, 2.8.3.8), encoded by NOEMGP_10680. KEGG R01359; MetaNetX MNXR95193.
- H+ + Acetyl-CoA + 3-Hydroxy-5-oxohexanoate ⇌ Acetate + 3-Hydroxy-5-oxohexanoyl-CoA in the cytosol. 3-hydroxy-5-oxohexanoyl-CoA:acetate CoA-transferase (EC 2.8.3.1, 2.8.3.8), encoded by NOEMGP_10680. KEGG R07832; MetaNetX MNXR111417.
- Acetate + Acyl-CoA → H+ + Acetyl-CoA + Alkanate in the cytosol. Acyl-CoA:acetate CoA-transferase (EC 2.8.3.1, 2.8.3.8), encoded by NOEMGP_10680. KEGG R00393; MetaNetX MNXR106511.
- Acetyl-CoA + Hexanoate ⇌ Acetate + Hexanoyl-CoA in the cytosol. Acetyl-CoA:hexanoate-CoA transferase (EC 2.8.3.1, 2.8.3.8), encoded by NOEMGP_10680.

Genes: NOEMGP_01585, NOEMGP_01590, NOEMGP_10680, NOEMGP_10675, NOEMGP_14210, NOEMGP_15035, NOEMGP_09925, NOEMGP_10620, NOEMGP_10705